Pathway: D-Amino acid metabolism - Ochrobactrum sp. BTU1
KEGG pathway occ00470
Organism: Ochrobactrum sp. BTU1 (Prokaryotes > Bacteria > Alphaproteobacteria > Ochrobactrum)
Derived from the reference map by orthology, which does not show that the pathway is active here.
Only part of this genome's gene assignments is listed here.
Class: Metabolism > Metabolism of other amino acids

## Reactions
  D-Ornithine <=> 5-Amino-2-oxopentanoic acid. D-Ornithine + 2-Oxo acid <=> 5-Amino-2-oxopentanoic acid + D-Amino acid (R02459, EC 2.6.1.21). Catalysed by D-alanine transaminase: KMS41_08195, KMS41_21750.
  D-Arginine <=> 5-Guanidino-2-oxopentanoate. D-Arginine + 2-Oxo acid <=> 5-Guanidino-2-oxopentanoate + D-Amino acid (R02924, EC 2.6.1.21). Catalysed by D-alanine transaminase: KMS41_08195, KMS41_21750.
  L-Alanine <=> D-Alanine (R00401, EC 5.1.1.1). Catalysed by alanine racemase: alr (KMS41_08100).
  D-Alanine <=> Pyruvate. D-Alanine + 2-Oxoglutarate <=> Pyruvate + D-Glutamate (R01148, EC 2.6.1.21). Catalysed by D-alanine transaminase: KMS41_08195, KMS41_21750.
  D-Alanine <=> Pyruvate. D-Amino acid + Pyruvate <=> 2-Oxo acid + D-Alanine (R01344, EC 2.6.1.21). Catalysed by D-alanine transaminase: KMS41_08195, KMS41_21750.
  D-Glutamine => D-Glutamate. D-Glutamine + H2O <=> D-Glutamate + Ammonia (R01579, EC 3.5.1.2). Catalysed by glutaminase: KMS41_26775; phosphoribosylformylglycinamidine synthase subunit PurQ / glutaminase: purQ (KMS41_04050).
  L-Glutamate <=> D-Glutamate (R00260, EC 5.1.1.3). Catalysed by glutamate racemase: murI (KMS41_05960).
  D-Phenylalanine <=> Phenylpyruvate. D-Phenylalanine + 2-Oxoglutarate <=> Phenylpyruvate + D-Glutamate (R01582, EC 2.6.1.21). Catalysed by D-alanine transaminase: KMS41_08195, KMS41_21750.
  LL-2,6-Diaminoheptanedioate <=> meso-2,6-Diaminoheptanedioate (R02735, EC 5.1.1.7). Catalysed by diaminopimelate epimerase: dapF (KMS41_10435).
  meso-2,6-Diaminoheptanedioate => L-Lysine. meso-2,6-Diaminoheptanedioate <=> L-Lysine + CO2 (R00451, EC 4.1.1.20). Catalysed by diaminopimelate decarboxylase: lysA (KMS41_10085).
  D-Lysine => 6-Amino-2-oxohexanoate. D-Lysine + 2-Oxo acid <=> 6-Amino-2-oxohexanoate + D-Amino acid (R02851, EC 2.6.1.21). Catalysed by D-alanine transaminase: KMS41_08195, KMS41_21750.
